AGORA2 Streptococcus mutans SF12: genome-scale metabolic model of Streptococcus mutans SF12 (version 2.01)
AGORA2 reconstructs the metabolism of human-associated microbes: drafts from KBase/ModelSEED refined with the DEMETER pipeline (Heinken et al. 2023, PMID 36658342).

The model has 1372 reactions, 1326 metabolites and 882 genes. Metabolites by compartment: cytosol 1167, extracellular space 159.

Subsystems (reactions, genes):
- Exchange/demand reaction: 170, 125
- Transport, extracellular: 152, 107
- Glycerophospholipid metabolism: 133, 37
- Fatty acid synthesis: 97, 5
- Cell wall biosynthesis: 61, 35
- Nucleotide interconversion: 54, 45
- Glycolysis/gluconeogenesis: 30, 46
- Xenobiotics metabolism: 27, 17
- Valine, leucine, and isoleucine metabolism: 26, 20
- Folate metabolism: 26, 30
- Methionine and cysteine metabolism: 25, 31
- Pyrimidine synthesis: 22, 16
- Starch and sucrose metabolism: 19, 12
- Arginine and proline metabolism: 18, 18
- Peptide metabolism: 18, 3
- Ubiquinone and other terpenoid-quinone biosynthesis: 16, 2
- Pyruvate metabolism: 16, 27
- Purine catabolism: 15, 17
- Tryptophan metabolism: 15, 16
- Flavonoid, isoflavonoid, and polyphenol metabolism: 15, 12
- Histidine metabolism: 15, 16
- Pyrimidine catabolism: 15, 16
- Aminosugar metabolism: 14, 18
- Glycine, serine, alanine, and threonine metabolism: 14, 15
- Fructose and mannose metabolism: 14, 23
- NAD metabolism: 14, 16
- Reactions with no subsystem: 13, 15
- Pentose phosphate pathway: 13, 15
- Pentose and glucuronate interconversions: 12, 15
- Phenylalanine metabolism: 12, 18
- Galactose metabolism: 11, 18
- Plant polysaccharide degradation: 11, 6
- Purine synthesis: 11, 11
- Lysine metabolism: 10, 11
- CoA synthesis: 10, 11
- Vitamin B12 metabolism: 10, 1
- Fatty acid oxidation: 10, 7
- Propanoate metabolism: 8, 15
- Urea cycle: 8, 7
- Citric acid cycle: 8, 11
- Alanine and aspartate metabolism: 8, 9
- Vitamin B6 metabolism: 7, 8
- Sulfur metabolism: 7, 10
- Glutamate metabolism: 7, 12
- Heme synthesis: 7, 2
- Squalene and cholesterol synthesis: 7, 14
- Terpenoid backbone biosynthesis: 6, 3
- Vitamin B2 metabolism: 6, 10
- Miscellaneous: 6, 10
- Inositol phosphate metabolism: 6, 6
- Thiamine metabolism: 6, 9
- Tyrosine metabolism: 5, 13
- Beta-alanine metabolism: 5, 9
- Butanoate metabolism: 5, 9
- Glutathione metabolism: 5, 8
- N-glycan degradation: 5, 3
- O-glycan degradation: 5, 2
- Nucleotide salvage pathway: 4, 8
- Drug metabolism: 4, 3
- Nucleotide sugar metabolism: 4, 8
- Tetrahydrobiopterin metabolism: 4, 5
- Lipopolysaccharide biosynthesis: 4, 6
- Vitamin A metabolism: 4, 5
- Unassigned: 4, 9
- Sphingolipid metabolism: 3, 1
- Biotin metabolism: 3, 5
- Ascorbate and aldarate metabolism: 3, 4
- Cholesterol metabolism: 3, 2
- Glyoxylate and dicarboxylate metabolism: 3, 4
- Benzoate degradation: 2, 3
- Zeatin biosynthesis: 2, 2
- Aminobenzoate degradation: 2, 2
- Atrazine degradation: 2, 2
- C5-branched dibasic acid metabolism: 2, 3
- Methane metabolism: 2, 2
- Bile acid metabolism: 2, 3
- tRNA Charging: 2, 1
- Histone phosphorylation: 2, 6
- Limonene and pinene degradation: 2, 2
- ROS detoxification: 2, 3
- Taurine and hypotaurine metabolism: 2, 2
- Steroid metabolism: 1, 1
- Toluene degradation: 1, 1
- Geraniol degradation: 1, 2
- Biosynthesis of siderophore group nonribosomal peptides: 1, 1
- Primary amine metabolism: 1, 2
- Cyanoamino acid metabolism: 1, 2
- Oxidative phosphorylation: 1, 2
- Lipoate metabolism: 1, 1
- Isoquinoline alkaloid biosynthesis: 1, 1
- Carbon fixation in photosynthetic organisms: 1, 1
- Selenoamino acid metabolism: 1, 1
- Others: 1, 4
- CoA catabolism: 1, 1
- Bile acid synthesis: 1, 2